Path2Models BMID000000140373: Tropane, piperidine and pyridine alkaloid biosynthesis
Organism: Thermoplasma acidophilum (strain ATCC 25905 / DSM 1728 / JCM 9062 / NBRC 15155 / AMRC-C165)
2 reactions and 2 genes.
The model assigns no subsystems; reactions are grouped by the KEGG pathway of their KEGG reaction, so a group may be only a fragment of its pathway. Arrows are two-way because the pipeline did not curate directions.

- 2-oxoglutarate + L-phenylalanine <-> keto-phenylpyruvate + L-glutamate in the intracellular. L-Phenylalanine:2-oxoglutarate aminotransferase (EC 2.6.1.1, 2.6.1.24, 2.6.1.42, 2.6.1.5, 2.6.1.57, 2.6.1.58, 2.6.1.60, 2.6.1.7, 2.6.1.9), encoded by Ta0021m or Ta0529m.
- pyruvate + L-phenylalanine <-> keto-phenylpyruvate + L-alanine zwitterion in the intracellular. L-phenylalanine:pyruvate aminotransferase (EC 2.6.1.58), encoded by Ta0021m or Ta0529m.